Staphylococcus aureus subsp. aureus USA300 SEED model (ModelSEED/ProjectNotebooks): Glycolysis and Gluconeogenesis
Organism: Staphylococcus aureus subsp. aureus USA300
6 reactions and 6 genes.

- 2-Phospho-D-glycerate <-> H2O + Phosphoenolpyruvate in the cytosol. 2-Phospho-D-glycerate hydro-lyase (EC 4.2.1.11), encoded by peg.2051.
- H2O + D-fructose-1,6-bisphosphate -> Phosphate + H+ + D-fructose-6-phosphate in the cytosol. D-Fructose-1,6-bisphosphate 1-phosphohydrolase (EC 3.1.3.11), encoded by peg.1237.
- 2-Phospho-D-glycerate <-> 3-Phosphoglycerate in the cytosol. 2-Phospho-D-glycerate 2,3-phosphomutase (EC 5.4.2.1), encoded by peg.2250.
- ATP + H+ + 3-Phosphoglycerate <-> ADP + 1,3-Bisphospho-D-glycerate in the cytosol. ATP:3-phospho-D-glycerate 1-phosphotransferase (EC 2.7.2.3), encoded by peg.2249.
- NADH + 1,3-Bisphospho-D-glycerate -> NAD + Phosphate + Glyceraldehyde3-phosphate in the cytosol. D-Glyceraldehyde-3-phosphate:NAD+ oxidoreductase(phosphorylating) (EC 1.2.1.12), encoded by peg.2049.
- NADPH + 1,3-Bisphospho-D-glycerate -> NADP + Phosphate + Glyceraldehyde3-phosphate in the cytosol. D-Glyceraldehyde-3-phosphate:NADP+ oxidoreductase(phosphorylating) (EC 1.2.1.12), encoded by peg.843.